Valine, leucine and isoleucine degradation in Levilactobacillus brevis EW
Subsystem of Lactobacillus brevis EW (Tjmoutinho/Lactobacillus), a genome-scale metabolic model of Levilactobacillus brevis EW. It holds 4 reactions and 2 genes.
The model file names no subsystems; reactions are grouped by the subsystem or pathway that their identifiers have in BiGG, VMH, KEGG or MetaCyc, so a group may be only a fragment of its pathway.

1. (2S,3S)-3-hydroxy-2-methylbutanoyl-CoA:NAD+ oxidoreductase (rxn02933_c), EC 1.1.1.178, 1.1.1.35
   NAD + 2-methyl-3-hydroxy-butyryl-CoA ⇌ NADH + H+ + 2-Methylacetoacetyl-CoA  (cytosol)
   Genes: 1350467_._3_._peg_._863 or 1350467_._3_._peg_._863

2. acetyl-CoA:propanoyl-CoA 2-C-acetyltransferase (rxn00676_c), EC 2.3.1.16, 2.3.1.9
   Acetyl-CoA + Propionyl-CoA ⇌ CoA + 2-Methylacetoacetyl-CoA  (cytosol)
   Genes: 1350467_._3_._peg_._1638

3. L-leucine:NAD+ oxidoreductase(deaminating) (rxn00804_c), EC 1.4.1.9
   H2O + NAD + L-Leucine → NADH + NH3 + H+ + 4MOP  (cytosol)

4. (2S,3S)-3-Hydroxy-2-methylbutanoyl-CoA hydro-liase (rxn02934_c), EC 4.2.1.17
   2-methyl-3-hydroxy-butyryl-CoA → H2O + Tiglyl-CoA  (cytosol)